# Exopolysaccharide biosynthesis - Enterococcus faecium ATCC 8459 = NRRL B-2354
KEGG pathway efm00543
Organism: Enterococcus faecium ATCC 8459 = NRRL B-2354 (Prokaryotes > Bacteria > Bacilli > Enterococcus)
The steps and any description are KEGG's general ones. This genome's genes are matched to them by orthology.
Class: Metabolism > Glycan biosynthesis and metabolism

Extracellular polysaccharides or exopolysaccharides (EPS) are diverse macromolecules synthesized by microorganisms and secreted into the surrounding environment. Major parts of biofilms for bacterial communities are formed by exopolysaccharides, such as colonic acid, alginate, Psl polysaccharide, poly-N-acetyl-glucosamine and vibrio polysaccharide. Other examples of EPSs include amylovoran and stewartan in plant-pathogenic bacteria, as well as industrially used xanthan.

Genes
* M7W_1383: Undecaprenyl-phosphate N-acetylglucosaminyl 1-phosphate transferase [K02851; EC 2.7.8.33, 2.7.8.35]
* M7W_564: Dolichol-phosphate mannosyltransferase in lipid-linked oligosaccharide synthesis cluster [K11936; EC 2.4.1.-]
* M7W_2616: Serine acetyltransferase [K00640; EC 2.3.1.30]
